De Novo Triacylglycerol Biosynthesis TG(18:0/22:2(13Z,16Z)/20:1(11Z)) (SMP0133249)

Organism: Mus musculus
Category: Metabolite Pathway / Metabolic

Summary
A triglyceride (TG, triacylglycerol, TAG, or triacylglyceride) is an ester derived from glycerol and three fatty acids. Triglycerides are the main constituents of body fat in humans and other animals, as well as vegetable fat. They are also present in the blood to enable the bidirectional transference of adipose fat and blood glucose from the liver, and are a major component of human skin oils. (Wikipedia) De novo biosynthesis of triglycerides is also known as the phosphatidic acid pathway, and it is mainly associated with the liver and adipose tissue. All membrane-localized enzymes are coloured dark green in the image. First, dihydroxyacetone phosphate (or glycerone phosphate) from glycolysis is used by the cytosolic enzyme glycerol-3-phosphate dehydrogenase [NAD(+)] to synthesize sn-glycerol 3-phosphate. Second, the mitochondrial outer membrane enzyme glycerol-3-phosphate acyltransferase esterifies an acyl-group to the sn-1 position of sn-glycerol 3-phosphate to form 1-acyl-sn-glycerol 3-phosphate (lysophosphatidic acid or LPA). The next three steps are localized to the endoplasmic reticulum membrane. The enzyme 1-acyl-sn-glycerol-3-phosphate acyltransferase converts LPA into phosphatidic acid (1,2-diacyl-sn-glycerol 3-phosphate) by esterifying an acyl-group to the sn-2 position of the glycerol backbone. Next, magnesium-dependent phosphatidate phosphatase catalyzes the conversion of phosphatidic acid into diacylglycerol. Last, the enzyme diacylglycerol O-acyltransferase synthesizes triacylglycerol from diacylglycerol and a fatty acyl-CoA.

Reactions among these elements
1. Dihydroxyacetone phosphate + NADH => Glycerol 3-phosphate + NAD; enzyme: Glycerol-3-phosphate dehydrogenase [NAD(+)], cytoplasmic (Gpd1)
2. Stearoyl-CoA + Glycerol 3-phosphate => Coenzyme A + LysoPA(18:0/0:0); enzyme: Glycerol-3-phosphate acyltransferase (Gpam), glycerol-3-phosphate acyltransferase
3. LysoPA(18:0/0:0) + Docosadienoyl-CoA => Coenzyme A + PA(18:0/22:2(13Z,16Z)); enzyme: 1-Acyl-sn-glycerol-3-phosphate acyltransferase (Agpat2)
4. PA(18:0/22:2(13Z,16Z)) + Water => DG(18:0/22:2(13Z,16Z)/0:0) + Phosphate; enzyme: Phosphatidate phosphatase (Lpin1)
5. DG(18:0/22:2(13Z,16Z)/0:0) + Gondoyl-CoA => TG(18:0/22:2(13Z,16Z)/20:1(11Z)) + Coenzyme A; enzyme: Diacylglycerol O-acyltransferase

Proteins
Glycerol-3-phosphate dehydrogenase [NAD(+)], cytoplasmic (Gpd1, P13707)

Metabolites
Coenzyme A; DG(18:0/22:2(13Z,16Z)/0:0); Dihydroxyacetone phosphate; Docosadienoyl-CoA; Glycerol 3-phosphate; Gondoyl-CoA; Hydrogen Ion; LysoPA(18:0/0:0); NAD; NADH; PA(18:0/22:2(13Z,16Z)); Phosphate; Stearoyl-CoA; TG(18:0/22:2(13Z,16Z)/20:1(11Z)); Water

References
PMID 3027100, PMID 3755721, PMID 3015943, PMID 1721057, PMID 16682971, PMID 16141072, PMID 9299423, PMID 14656967, PMID 15367102, PMID 11792863, PMID 11138012, PMID 9789033